# Protein export - Escherichia coli NA114 (UPEC)
KEGG pathway ena03060
Organism: Escherichia coli NA114 (UPEC) (Prokaryotes > Bacteria > Enterobacteria > Escherichia)
Derived from the reference map by orthology, which does not show that the pathway is active here.
Class: Genetic Information Processing > Folding, sorting and degradation

## Genes
secY (ECNA114_3374): Preprotein translocase secY subunit [K03076]
secE (ECNA114_3440): Preprotein translocase subunit SecE [K03073]
secG (ECNA114_3254): Preprotein translocase subunit SecG [K03075]
secD (ECNA114_0385): PreProtein translocase subunit SecD [K03072]
secF (ECNA114_0386): preprotein translocase subunit SecF [K03074]
yajC (ECNA114_0384): Preprotein translocase subunit [K03210]
yidC (ECNA114_3855): Putative inner membrane protein translocase component YidC [K03217]
secA (ECNA114_0091): preprotein translocase subunit [K03070; EC 7.4.2.8]
secB (ECNA114_3762): Preprotein translocase subunit SecB [K03071]
ECNA114_0090: Secretion monitor protein [K13301]
ffh (ECNA114_2678): Signal recognition particle protein [K03106; EC 3.6.5.4]
ftsY (ECNA114_3573): Cell division protein FtsY [K03110]
tatA (ECNA114_4147): Twin-arginine translocation protein TatA [K03116]
tatB (ECNA114_4148): Twin-arginine translocation protein TatB [K03117]
tatC (ECNA114_4149): Twin-arginine translocation protein TatC [K03118]
tatE (ECNA114_0566): Twin-arginine translocation protein [K03425]
lepB (ECNA114_2641): Signal peptidase I [K03100; EC 3.4.21.89]
ECNA114_0011: lipoprotein signal peptidase [K03101; EC 3.4.23.36]
